# Metabolic pathways - Paramixta manurensis (part 9 of 9)
KEGG pathway pmak01100
Organism: Paramixta manurensis (Prokaryotes > Bacteria > Enterobacteria > Paramixta)
Projected from a reference pathway through KEGG orthologs, so not all of it need apply to this organism.

Further reactions:
* Mannitol <=> D-Mannitol 1-phosphate. D-Mannitol 1-phosphate + H2O <=> Mannitol + Orthophosphate (R02167, EC 3.1.3.22). Catalysed by mannitol-1-/sugar-/sorbitol-6-phosphatase: PMPD1_3004; mannitol-1-/sugar-/sorbitol-6-/2-deoxyglucose-6-phosphatase: PMPD1_2050.
* D-Mannitol 1-phosphate <=> D-Fructose 6-phosphate. D-Mannitol 1-phosphate + NAD+ <=> D-Fructose 6-phosphate + NADH + H+ (R00758, EC 1.1.1.17). Catalysed by mannitol-1-phosphate 5-dehydrogenase: PMPD1_0115.
* (S)-Lactaldehyde <=> Methylglyoxal. (S)-Lactaldehyde + NAD+ <=> Methylglyoxal + NADH + H+ (R10715, EC 1.1.1.6). Catalysed by glycerol dehydrogenase: PMPD1_0578.
* Arachidonate <=> Phosphatidylcholine. Phosphatidylcholine + H2O <=> 1-Acyl-sn-glycero-3-phosphocholine + Arachidonate (R01317, EC 3.1.1.4). Catalysed by phospholipase A1/A2: PMPD1_4240.
* Nicotinamide-beta-riboside <=> Nicotinamide. Nicotinamide-beta-riboside + Orthophosphate <=> Nicotinamide + alpha-D-Ribose 1-phosphate (R02294, EC 2.4.2.1). Catalysed by purine-nucleoside phosphorylase: PMPD1_0764, PMPD1_2765.
* Nicotinamide-beta-riboside <=> Nicotinamide D-ribonucleotide. Nicotinamide D-ribonucleotide + H2O <=> Nicotinamide-beta-riboside + Orthophosphate (R02323, EC 3.1.3.5). Catalysed by 5'-nucleotidase: PMPD1_1421; 5'/3'-nucleotidase: PMPD1_2627, PMPD1_3500; 5'-nucleotidase / UDP-sugar diphosphatase: PMPD1_1262.
* Nicotinamide D-ribonucleotide <=> NAD+. NAD+ + H2O <=> AMP + Nicotinamide D-ribonucleotide (R00103, EC 3.6.1.22, 3.6.1.9). Catalysed by NAD+ diphosphatase: PMPD1_4060; nucleoside triphosphate diphosphatase: PMPD1_3543.
* Nicotinamide D-ribonucleotide <=> NAD+. ATP + Nicotinamide D-ribonucleotide <=> Diphosphate + NAD+ (R00137, EC 2.7.7.1, 2.7.7.18). Catalysed by nicotinate-nucleotide adenylyltransferase: PMPD1_1404; HTH-type transcriptional regulator, transcriptional repressor of NAD biosynthesis genes: PMPD1_0768.
* Nicotinamide D-ribonucleotide <=> Nicotinamide. Nicotinamide D-ribonucleotide + Diphosphate <=> Nicotinamide + 5-Phospho-alpha-D-ribose 1-diphosphate (R01271, EC 2.4.2.12). Catalysed by nicotinamide phosphoribosyltransferase: PMPD1_0363.
* Nicotinamide D-ribonucleotide <=> Nicotinate D-ribonucleotide. Nicotinamide D-ribonucleotide + H2O <=> Nicotinate D-ribonucleotide + Ammonia (R02322, EC 3.5.1.42). Catalysed by nicotinamide-nucleotide amidase: PMPD1_3440.
* Nicotinamide-beta-riboside <=> Nicotinamide D-ribonucleotide. ATP + Nicotinamide-beta-riboside <=> ADP + Nicotinamide D-ribonucleotide (R02324, EC 2.7.1.22). Catalysed by HTH-type transcriptional regulator, transcriptional repressor of NAD biosynthesis genes: PMPD1_0768.
* Deoxycytidine <=> Deoxyuridine. Deoxycytidine + H2O <=> Deoxyuridine + Ammonia (R02485, EC 3.5.4.5). Catalysed by cytidine deaminase: PMPD1_2894.
* Deoxyuridine <=> dUMP. ATP + Deoxyuridine <=> ADP + dUMP (R02099, EC 2.7.1.21). Catalysed by thymidine kinase: PMPD1_2371.
* Deoxyuridine <=> dUMP. dUMP + H2O <=> Deoxyuridine + Orthophosphate (R02102, EC 3.1.3.5, 3.1.3.89, 3.1.3.-). Catalysed by 5'-nucleotidase: PMPD1_1421; 5'/3'-nucleotidase: PMPD1_2627, PMPD1_3500; 5'-deoxynucleotidase: PMPD1_3002; pyrimidine 5'-nucleotidase: PMPD1_0700; 5'-nucleotidase / UDP-sugar diphosphatase: PMPD1_1262.
* Deoxyuridine <=> Uracil. Deoxyuridine + Orthophosphate <=> Uracil + 2-Deoxy-D-ribose 1-phosphate (R02484, EC 2.4.2.3, 2.4.2.4, 2.4.2.1). Catalysed by uridine phosphorylase: PMPD1_4227; thymidine phosphorylase: PMPD1_0762; purine-nucleoside phosphorylase: PMPD1_0764, PMPD1_2765.
* (R)-Lactaldehyde <=> Methylglyoxal. (R)-Lactaldehyde + NAD+ <=> Methylglyoxal + NADH + H+ (R02527, EC 1.1.1.79). Catalysed by glyoxylate/hydroxypyruvate reductase: PMPD1_1907.
* (R)-S-Lactoylglutathione <=> Methylglyoxal. (R)-S-Lactoylglutathione <=> Glutathione + Methylglyoxal (R02530, EC 4.4.1.5). Catalysed by lactoylglutathione lyase: PMPD1_2104, PMPD1_4326.
* Mannitol <=> D-Mannitol 1-phosphate. Protein N(pi)-phospho-L-histidine + Mannitol <=> Protein histidine + D-Mannitol 1-phosphate (R02704, EC 2.7.1.197). Catalysed by mannitol PTS system EIIA component: PMPD1_1124; mannitol PTS system EIICBA or EIICB component: PMPD1_0116, PMPD1_1128.
* beta-D-Fructose 6-phosphate <=> alpha-D-Glucose 6-phosphate. alpha-D-Glucose 6-phosphate <=> beta-D-Fructose 6-phosphate (R02740, EC 5.3.1.9). Catalysed by glucose-6-phosphate isomerase: PMPD1_4034; glucose-6-phosphate isomerase, archaeal: PMPD1_0572.
* 2-Deoxy-D-ribose 1-phosphate <=> 2-Deoxy-D-ribose 5-phosphate (R02749, EC 5.4.2.7). Catalysed by phosphopentomutase: PMPD1_0763.
* 2-Deoxy-D-ribose 5-phosphate <=> D-Glyceraldehyde 3-phosphate. 2-Deoxy-D-ribose 5-phosphate <=> D-Glyceraldehyde 3-phosphate + Acetaldehyde (R01066, EC 4.1.2.4). Catalysed by deoxyribose-phosphate aldolase: PMPD1_0761.
* 2-Deoxy-D-ribose 5-phosphate <=> Deoxyribose. 2-Deoxy-D-ribose 5-phosphate + ADP <=> Deoxyribose + ATP (R02750, EC 2.7.1.15, 2.7.1.229). Catalysed by ribokinase: PMPD1_0617, PMPD1_0774, PMPD1_3229, PMPD1_4290.
* 3-Oxoacyl-[acyl-carrier protein] <=> (3R)-3-Hydroxyacyl-[acyl-carrier protein]. (3R)-3-Hydroxyacyl-[acyl-carrier protein] + NADP+ <=> 3-Oxoacyl-[acyl-carrier protein] + NADPH + H+ (R02767, EC 1.1.1.100). Catalysed by 3-oxoacyl-[acyl-carrier protein] reductase: PMPD1_0524, PMPD1_1772, PMPD1_1825, PMPD1_2186, PMPD1_2763, PMPD1_4170.
* (3R)-3-Hydroxyacyl-[acyl-carrier protein] <=> trans-2,3-Dehydroacyl-[acyl-carrier protein]. (3R)-3-Hydroxyacyl-[acyl-carrier protein] <=> trans-2,3-Dehydroacyl-[acyl-carrier protein] + H2O (R10208, EC 4.2.1.59). Catalysed by 3-hydroxyacyl-[acyl-carrier protein] dehydratase / trans-2-decenoyl-[acyl-carrier protein] isomerase: PMPD1_1690; 3-hydroxyacyl-[acyl-carrier-protein] dehydratase: PMPD1_0956.
* UDP-N-acetylmuramoyl-L-alanine <=> UDP-N-acetylmuramoyl-L-alanyl-D-glutamate. ATP + UDP-N-acetylmuramoyl-L-alanine + D-Glutamate <=> ADP + Orthophosphate + UDP-N-acetylmuramoyl-L-alanyl-D-glutamate (R02783, EC 6.3.2.9). Catalysed by UDP-N-acetylmuramoylalanine--D-glutamate ligase: PMPD1_0865.
* UDP-N-acetylmuramoyl-L-alanyl-gamma-D-glutamyl-L-lysine <=> UDPMurNAc(oyl-L-Ala-D-gamma-Glu-L-Lys-D-Ala-D-Ala). ATP + UDP-N-acetylmuramoyl-L-alanyl-gamma-D-glutamyl-L-lysine + D-Alanyl-D-alanine <=> ADP + Orthophosphate + UDPMurNAc(oyl-L-Ala-D-gamma-Glu-L-Lys-D-Ala-D-Ala) (R04573, EC 6.3.2.10). Catalysed by UDP-N-acetylmuramoyl-tripeptide--D-alanyl-D-alanine ligase: PMPD1_0863.
* UDPMurNAc(oyl-L-Ala-D-gamma-Glu-L-Lys-D-Ala-D-Ala) <=> MurAc(oyl-L-Ala-D-gamma-Glu-L-Lys-D-Ala-D-Ala)-diphospho-undecaprenol. UDPMurNAc(oyl-L-Ala-D-gamma-Glu-L-Lys-D-Ala-D-Ala) + di-trans,poly-cis-Undecaprenyl phosphate <=> UMP + MurAc(oyl-L-Ala-D-gamma-Glu-L-Lys-D-Ala-D-Ala)-diphospho-undecaprenol (R05629, EC 2.7.8.13). Catalysed by phospho-N-acetylmuramoyl-pentapeptide-transferase: PMPD1_0864.
* MurAc(oyl-L-Ala-D-gamma-Glu-L-Lys-D-Ala-D-Ala)-diphospho-undecaprenol <=> Undecaprenyl-diphospho-N-acetylmuramoyl-(N-acetylglucosamine)-L-alanyl-gamma-D-glutamyl-L-lysyl-D-alanyl-D-alanine. MurAc(oyl-L-Ala-D-gamma-Glu-L-Lys-D-Ala-D-Ala)-diphospho-undecaprenol + UDP-N-acetyl-alpha-D-glucosamine <=> Undecaprenyl-diphospho-N-acetylmuramoyl-(N-acetylglucosamine)-L-alanyl-gamma-D-glutamyl-L-lysyl-D-alanyl-D-alanine + UDP (R05662, EC 2.4.1.227). Catalysed by UDP-N-acetylglucosamine--N-acetylmuramyl-(pentapeptide) pyrophosphoryl-undecaprenol N-acetylglucosamine transferase: PMPD1_0867.
* XTP <=> Xanthosine 5'-phosphate. XTP + H2O <=> Xanthosine 5'-phosphate + Diphosphate (R02720, EC 3.6.1.66). Catalysed by XTP/dITP diphosphohydrolase: PMPD1_3660.
* Pantetheine <=> Pantetheine 4'-phosphate. ATP + Pantetheine <=> ADP + Pantetheine 4'-phosphate (R02971, EC 2.7.1.33). Catalysed by type I pantothenate kinase: PMPD1_4083.
* UDP-N-acetylmuramoyl-L-alanine <=> UDP-N-acetylmuramate. ATP + UDP-N-acetylmuramate + L-Alanine <=> ADP + Orthophosphate + UDP-N-acetylmuramoyl-L-alanine (R03193, EC 6.3.2.8). Catalysed by UDP-N-acetylmuramate--alanine ligase: PMPD1_0868.
* O-Acetyl-L-homoserine <=> L-Cystathionine. O-Acetyl-L-homoserine + L-Cysteine <=> L-Cystathionine + Acetate (R03217, EC 2.5.1.48). Catalysed by cystathionine gamma-synthase: PMPD1_4102.
* 4-Trimethylammoniobutanal <=> 4-Trimethylammoniobutanoate. 4-Trimethylammoniobutanal + NAD+ + H2O <=> 4-Trimethylammoniobutanoate + NADH + H+ (R03283, EC 1.2.1.3). Catalysed by aldehyde dehydrogenase (NAD+): PMPD1_0173.
* 2',3'-Cyclic AMP <=> 3'-AMP. 2',3'-Cyclic AMP + H2O <=> 3'-AMP (R03537, EC 3.1.4.16). Catalysed by 2',3'-cyclic-nucleotide 2'-phosphodiesterase / 3'-nucleotidase: PMPD1_3893.
* 3'-AMP <=> Adenosine. 3'-AMP + H2O <=> Adenosine + Orthophosphate (R01562, EC 3.1.3.6). Catalysed by 2',3'-cyclic-nucleotide 2'-phosphodiesterase / 3'-nucleotidase: PMPD1_3893; 5'/3'-nucleotidase: PMPD1_2627, PMPD1_3500.
* 2',3'-Cyclic UMP <=> 3'-UMP. 2',3'-Cyclic UMP + H2O <=> 3'-UMP (R03538, EC 3.1.4.16). Catalysed by 2',3'-cyclic-nucleotide 2'-phosphodiesterase / 3'-nucleotidase: PMPD1_3893.
* 3'-UMP <=> Uridine. 3'-UMP + H2O <=> Uridine + Orthophosphate (R01877, EC 3.1.3.6). Catalysed by 2',3'-cyclic-nucleotide 2'-phosphodiesterase / 3'-nucleotidase: PMPD1_3893; 5'/3'-nucleotidase: PMPD1_2627, PMPD1_3500.
* Cyanate <=> Carbamate. Cyanate + H+ + HCO3- <=> CO2 + Carbamate (R03546, EC 4.2.1.104). Catalysed by cyanate lyase: PMPD1_1905.
* Carbamate <=> Carbamoyl phosphate. ATP + Carbamate <=> ADP + Carbamoyl phosphate (R01395, EC 6.3.5.5). Catalysed by carbamoyl-phosphate synthase large subunit: PMPD1_0814; carbamoyl-phosphate synthase small subunit: PMPD1_0813.
* D-Allose <=> D-Allose 6-phosphate. ATP + D-Allose <=> ADP + D-Allose 6-phosphate (R03576, EC 2.7.1.55). Catalysed by allose kinase: PMPD1_3228.
* D-Allose 6-phosphate <=> D-Allulose 6-phosphate (R09030, EC 5.3.1.6). Catalysed by ribose 5-phosphate isomerase B: PMPD1_1117, PMPD1_3217.
* D-Allulose 6-phosphate <=> D-Fructose 6-phosphate (R09031, EC 5.1.3.-). Catalysed by D-allulose-6-phosphate 3-epimerase: PMPD1_3227.
* L-Selenocysteine <=> L-Alanine + Hydrogen selenide. L-Selenocysteine + Reduced acceptor <=> Hydrogen selenide + L-Alanine + Acceptor (R03599, EC 4.4.1.16). Catalysed by cysteine desulfurase / selenocysteine lyase: PMPD1_2086.
* Hydrogen selenide <=> Selenophosphoric acid. ATP + Hydrogen selenide + H2O <=> AMP + Selenophosphoric acid + Orthophosphate (R03595, EC 2.7.9.3). Catalysed by selenide, water dikinase: PMPD1_2383.
* Selenophosphoric acid <=> L-Selenocysteinyl-tRNA(Sec). L-Seryl-tRNA(Sec) + Selenophosphoric acid <=> L-Selenocysteinyl-tRNA(Sec) + Orthophosphate (R08219, EC 2.9.1.1). Catalysed by L-seryl-tRNA(Ser) seleniumtransferase: PMPD1_0097, PMPD1_3868.
* Linoleate <=> Phosphatidylcholine. Phosphatidylcholine + H2O <=> 1-Acyl-sn-glycero-3-phosphocholine + Linoleate (R07064, EC 3.1.1.4). Catalysed by phospholipase A1/A2: PMPD1_4240.
* Glutaminyl-tRNA <=> L-Glutamine. ATP + L-Glutamine + tRNA(Gln) <=> AMP + Diphosphate + Glutaminyl-tRNA (R03652, EC 6.1.1.18). Catalysed by glutaminyl-tRNA synthetase: PMPD1_1426.
* 2-Dehydro-3-deoxy-L-fuconate <=> L-Fuconate. L-Fuconate <=> 2-Dehydro-3-deoxy-L-fuconate + H2O (R03688, EC 4.2.1.68). Catalysed by L-fuconate dehydratase: PMPD1_3768.
* Phylloquinone <=> Phylloquinol. Phylloquinone + NADH + H+ <=> Phylloquinol + NAD+ (R03816, EC 1.6.5.2). Catalysed by NAD(P)H dehydrogenase (quinone): PMPD1_1711, PMPD1_2249.
* Glutaminyl-tRNA <=> L-Glutamyl-tRNA(Gln). Glutaminyl-tRNA + L-Glutamate + Orthophosphate + ADP <=> L-Glutamyl-tRNA(Gln) + L-Glutamine + ATP + H2O (R03905, EC 6.3.5.7). Catalysed by aspartyl-tRNA(Asn)/glutamyl-tRNA(Gln) amidotransferase subunit A: PMPD1_1886.
* 2',3'-Cyclic CMP <=> 3'-CMP. 2',3'-Cyclic CMP + H2O <=> 3'-CMP (R03929, EC 3.1.4.16). Catalysed by 2',3'-cyclic-nucleotide 2'-phosphodiesterase / 3'-nucleotidase: PMPD1_3893.
* 3'-CMP <=> Cytidine. 3'-CMP + H2O <=> Cytidine + Orthophosphate (R02370, EC 3.1.3.6). Catalysed by 2',3'-cyclic-nucleotide 2'-phosphodiesterase / 3'-nucleotidase: PMPD1_3893; 5'/3'-nucleotidase: PMPD1_2627, PMPD1_3500.
* 3-Hydroxyisovaleryl-CoA <=> 3-Methylcrotonyl-CoA. 3-Hydroxyisovaleryl-CoA <=> 3-Methylcrotonyl-CoA + H2O (R04137, EC 4.2.1.17). Catalysed by 3-hydroxyacyl-CoA dehydrogenase / enoyl-CoA hydratase / 3-hydroxybutyryl-CoA epimerase: PMPD1_3059; 3-hydroxyacyl-CoA dehydrogenase / enoyl-CoA hydratase / 3-hydroxybutyryl-CoA epimerase / enoyl-CoA isomerase: PMPD1_4214.
* Globoside <=> alpha-D-Galactosyl-(1->4)-beta-D-galactosyl-(1->4)-beta-D-glucosyl-(1<->1)-ceramide. alpha-D-Galactosyl-(1->4)-beta-D-galactosyl-(1->4)-beta-D-glucosyl-(1<->1)-ceramide + N-Acetyl-D-galactosamine <=> Globoside + H2O (R04184, EC 3.2.1.52). Catalysed by hexosaminidase: PMPD1_0543, PMPD1_1429.
* (2S,3S)-3-Hydroxy-2-methylbutanoyl-CoA <=> 2-Methylacetoacetyl-CoA. (2S,3S)-3-Hydroxy-2-methylbutanoyl-CoA + NAD+ <=> 2-Methylacetoacetyl-CoA + NADH + H+ (R04203, EC 1.1.1.35). Catalysed by 3-hydroxyacyl-CoA dehydrogenase / enoyl-CoA hydratase / 3-hydroxybutyryl-CoA epimerase: PMPD1_3059; 3-hydroxyacyl-CoA dehydrogenase / enoyl-CoA hydratase / 3-hydroxybutyryl-CoA epimerase / enoyl-CoA isomerase: PMPD1_4214.
* (2S,3S)-3-Hydroxy-2-methylbutanoyl-CoA <=> 2-Methylbut-2-enoyl-CoA. (2S,3S)-3-Hydroxy-2-methylbutanoyl-CoA <=> 2-Methylbut-2-enoyl-CoA + H2O (R04204, EC 4.2.1.17). Catalysed by 3-hydroxyacyl-CoA dehydrogenase / enoyl-CoA hydratase / 3-hydroxybutyryl-CoA epimerase: PMPD1_3059; 3-hydroxyacyl-CoA dehydrogenase / enoyl-CoA hydratase / 3-hydroxybutyryl-CoA epimerase / enoyl-CoA isomerase: PMPD1_4214.
* N-Acetyl-D-galactosaminyl-(N-acetylneuraminyl)-D-galactosyl-D-glucosylceramide <=> GM3. N-Acetyl-D-galactosaminyl-(N-acetylneuraminyl)-D-galactosyl-D-glucosylceramide + H2O <=> GM3 + N-Acetyl-D-galactosamine (R04586, EC 3.2.1.52). Catalysed by hexosaminidase: PMPD1_0543, PMPD1_1429.
* 5-Hydroxyindoleacetaldehyde <=> 5-Hydroxyindoleacetate. 5-Hydroxyindoleacetaldehyde + NAD+ + H2O <=> 5-Hydroxyindoleacetate + H+ + NADH (R04903, EC 1.2.1.3). Catalysed by aldehyde dehydrogenase (NAD+): PMPD1_0173.
* L-Selenocysteine <=> L-Selenocystathionine. O-Phosphorylhomoserine + L-Selenocysteine <=> L-Selenocystathionine + Orthophosphate (R04944, EC 2.5.1.48). Catalysed by cystathionine gamma-synthase: PMPD1_4102.
* L-Selenocystathionine <=> Selenohomocysteine. L-Selenocystathionine + H2O <=> Selenohomocysteine + Ammonia + Pyruvate (R04941, EC 4.4.1.13). Catalysed by cysteine-S-conjugate beta-lyase: PMPD1_3781; cysteine-S-conjugate beta-lyase: PMPD1_2143, PMPD1_2563.
* Selenohomocysteine <=> L-Selenomethionine. Selenohomocysteine + 5-Methyltetrahydropteroyltri-L-glutamate <=> L-Selenomethionine + Tetrahydropteroyltri-L-glutamate (R09365, EC 2.1.1.13, 2.1.1.14). Catalysed by 5-methyltetrahydrofolate--homocysteine methyltransferase: PMPD1_4046; 5-methyltetrahydropteroyltriglutamate--homocysteine methyltransferase: PMPD1_3757, PMPD1_4229.
* L-Selenomethionine <=> Methaneselenol. L-Selenomethionine + H2O <=> Methaneselenol + Ammonia + 2-Oxobutanoate (R04770, EC 4.4.1.11). Catalysed by methionine-gamma-lyase: PMPD1_0912.
* L-Selenomethionine <=> Selenomethionyl-tRNA(Met). ATP + L-Selenomethionine + tRNA(Met) <=> AMP + Diphosphate + Selenomethionyl-tRNA(Met) (R04773, EC 6.1.1.10). Catalysed by methionyl-tRNA synthetase: PMPD1_2891.
* L-Selenocysteine <=> L-Selenocystathionine. O-Succinyl-L-homoserine + L-Selenocysteine <=> L-Selenocystathionine + Succinate (R04946, EC 2.5.1.48). Catalysed by cystathionine gamma-synthase: PMPD1_4102.
* GA2 <=> Lactosylceramide. GA2 + H2O <=> Lactosylceramide + N-Acetyl-D-galactosamine (R03492, EC 3.2.1.52). Catalysed by hexosaminidase: PMPD1_0543, PMPD1_1429.
* 2',3'-Cyclic GMP <=> Guanosine 3'-phosphate. 2',3'-Cyclic GMP + H2O <=> Guanosine 3'-phosphate (R05135, EC 3.1.4.16). Catalysed by 2',3'-cyclic-nucleotide 2'-phosphodiesterase / 3'-nucleotidase: PMPD1_3893.
* Guanosine 3'-phosphate <=> Guanosine. Guanosine 3'-phosphate + H2O <=> Guanosine + Orthophosphate (R02148, EC 3.1.3.6). Catalysed by 2',3'-cyclic-nucleotide 2'-phosphodiesterase / 3'-nucleotidase: PMPD1_3893; 5'/3'-nucleotidase: PMPD1_2627, PMPD1_3500.
* trans-3-Chloroacrylic acid <=> trans-3-Chloroallyl aldehyde. trans-3-Chloroallyl aldehyde + H2O <=> trans-3-Chloroacrylic acid + 2 H+ (R05237, EC 1.2.1.3). Catalysed by aldehyde dehydrogenase (NAD+): PMPD1_0173.
* trans-3-Chloroallyl aldehyde <=> trans-3-Chloro-2-propene-1-ol. trans-3-Chloro-2-propene-1-ol + NAD+ <=> trans-3-Chloroallyl aldehyde + NADH + H+ (R05233, EC 1.1.1.1). Catalysed by alcohol dehydrogenase: PMPD1_1029; S-(hydroxymethyl)glutathione dehydrogenase / alcohol dehydrogenase: PMPD1_2907; acetaldehyde dehydrogenase / alcohol dehydrogenase: PMPD1_2370.
* cis-3-Chloroacrylic acid <=> cis-3-Chloroallyl aldehyde. cis-3-Chloroallyl aldehyde + H2O <=> cis-3-Chloroacrylic acid + 2 H+ (R05238, EC 1.2.1.3). Catalysed by aldehyde dehydrogenase (NAD+): PMPD1_0173.
* cis-3-Chloroallyl aldehyde <=> cis-3-Chloro-2-propene-1-ol. cis-3-Chloro-2-propene-1-ol + NAD+ <=> cis-3-Chloroallyl aldehyde + NADH + H+ (R05234, EC 1.1.1.1). Catalysed by alcohol dehydrogenase: PMPD1_1029; S-(hydroxymethyl)glutathione dehydrogenase / alcohol dehydrogenase: PMPD1_2907; acetaldehyde dehydrogenase / alcohol dehydrogenase: PMPD1_2370.
* Chloroacetic acid <=> Chloroacetaldehyde. Chloroacetaldehyde + NAD+ + H2O <=> Chloroacetic acid + NADH + H+ (R05286, EC 1.2.1.3). Catalysed by aldehyde dehydrogenase (NAD+): PMPD1_0173.
* Chloroacetic acid <=> Glycolate. Chloroacetic acid + H2O <=> Glycolate + Hydrochloric acid (R05287, EC 3.8.1.3). Catalysed by haloacetate dehalogenase: PMPD1_3158.
* cis-2-Chloro-4-carboxymethylenebut-2-en-1,4-olide <=> 2-Chloromaleylacetate. cis-2-Chloro-4-carboxymethylenebut-2-en-1,4-olide + H2O <=> 2-Chloromaleylacetate (R05511, EC 3.1.1.45). Catalysed by carboxymethylenebutenolidase: PMPD1_4228.
* Biuret <=> Urea-1-carboxylate. Biuret + H2O <=> Urea-1-carboxylate + Ammonia (R05563, EC 3.5.1.84). Catalysed by biuret amidohydrolase: PMPD1_0236.
* D-Arabitol <=> D-Xylulose. D-Arabitol + NAD+ <=> D-Xylulose + NADH + H+ (R05604, EC 1.1.1.11). Catalysed by D-arabinitol 4-dehydrogenase: PMPD1_1232, PMPD1_2270.
* Reduced riboflavin <=> Riboflavin. Reduced riboflavin + NADP+ <=> Riboflavin + NADPH + H+ (R05707, EC 1.5.1.41). Catalysed by NAD(P)H-flavin reductase: PMPD1_4216.
* D-Sorbitol <=> Sorbitol 6-phosphate. Protein N(pi)-phospho-L-histidine + D-Sorbitol <=> Protein histidine + Sorbitol 6-phosphate (R05820, EC 2.7.1.198). Catalysed by glucitol/sorbitol PTS system EIIA component: PMPD1_1095; glucitol/sorbitol PTS system EIIB component: PMPD1_1096; glucitol/sorbitol PTS system EIIC component: PMPD1_1094.
* Sorbitol 6-phosphate <=> D-Fructose 6-phosphate. Sorbitol 6-phosphate + NAD+ <=> D-Fructose 6-phosphate + NADH + H+ (R07133, EC 1.1.1.140). Catalysed by sorbitol-6-phosphate 2-dehydrogenase: PMPD1_1127.
* L-Allothreonine <=> Glycine. L-Allothreonine <=> Glycine + Acetaldehyde (R06171, EC 4.1.2.48). Catalysed by threonine aldolase: PMPD1_1626.
* 1-(1-Alkenyl)-sn-glycero-3-phosphoethanolamine <=> O-1-Alk-1-enyl-2-acyl-sn-glycero-3-phosphoethanolamine. O-1-Alk-1-enyl-2-acyl-sn-glycero-3-phosphoethanolamine + H2O <=> 1-(1-Alkenyl)-sn-glycero-3-phosphoethanolamine + Carboxylate (R07379, EC 3.1.1.4). Catalysed by phospholipase A1/A2: PMPD1_4240.
* 4-Fluoromuconolactone <=> 2-Maleylacetate. 4-Fluoromuconolactone + H2O <=> 2-Maleylacetate + Hydrofluoric acid (R08121, EC 3.1.1.45). Catalysed by carboxymethylenebutenolidase: PMPD1_4228.
* Ethanol <=> Acetaldehyde. Ethanol + Ubiquinone <=> Acetaldehyde + Ubiquinol (R09479, EC 1.1.5.5). Catalysed by alcohol dehydrogenase (quinone), cytochrome c subunit: PMPD1_3966.
* Reduced riboflavin <=> Riboflavin. Reduced riboflavin + NAD+ <=> Riboflavin + NADH + H+ (R09750, EC 1.5.1.41). Catalysed by NAD(P)H-flavin reductase: PMPD1_4216.
* Linamarin <=> Acetone cyanohydrin. Linamarin + H2O <=> Acetone cyanohydrin + beta-D-Glucose (R10040, EC 3.2.1.21). Catalysed by beta-glucosidase: PMPD1_1529.
* Biotin sulfoxide <=> Biotin. Biotin sulfoxide + NADPH + H+ <=> Biotin + NADP+ + H2O (R10127, EC 1.-.-.-). Catalysed by biotin/methionine sulfoxide reductase: PMPD1_3591.
* 2-Dehydro-3-deoxy-L-fuconate <=> 2,4-Diketo-3-deoxy-L-fuconate. 2-Dehydro-3-deoxy-L-fuconate + NAD+ <=> 2,4-Diketo-3-deoxy-L-fuconate + NADH + H+ (R10690, EC 1.1.1.434). Catalysed by 2-dehydro-3-deoxy-L-fuconate 4-dehydrogenase: PMPD1_1355.
* Propane-1,2-diol <=> Hydroxyacetone. Propane-1,2-diol + NAD+ <=> Hydroxyacetone + NADH + H+ (R10717, EC 1.1.1.6). Catalysed by glycerol dehydrogenase: PMPD1_0578.
* L-Allothreonine <=> L-2-Amino-3-oxobutanoic acid. L-Allothreonine + NADP+ <=> L-2-Amino-3-oxobutanoic acid + NADPH + H+ (R10851, EC 1.1.1.381). Catalysed by 3-hydroxy acid dehydrogenase / malonic semialdehyde reductase: PMPD1_2166.
* (S)-2-Aminobutanoate <=> 2-Oxobutanoate. (S)-2-Aminobutanoate + 2-Oxoglutarate <=> 2-Oxobutanoate + L-Glutamate (R10991, EC 2.6.1.42). Catalysed by branched-chain amino acid aminotransferase: PMPD1_4281.
* (S)-2-Aminobutanoate <=> gamma-L-Glutamyl-L-2-aminobutyrate. ATP + L-Glutamate + (S)-2-Aminobutanoate <=> ADP + Orthophosphate + gamma-L-Glutamyl-L-2-aminobutyrate (R10993, EC 6.3.2.2). Catalysed by glutamate---cysteine ligase: PMPD1_3432.
* gamma-L-Glutamyl-L-2-aminobutyrate <=> Ophthalmate. ATP + gamma-L-Glutamyl-L-2-aminobutyrate + Glycine <=> ADP + Orthophosphate + Ophthalmate (R10994, EC 6.3.2.3). Catalysed by glutathione synthase: PMPD1_3654.
* Oxamate <=> Oxalate. Oxamate + H2O <=> Oxalate + Ammonia (R11617, EC 3.5.1.126). Catalysed by oxamate amidohydrolase: PMPD1_0995.
* H. pylori KDO2-lipid IVA <=> Stearoyl-KDO2-lipid IVA. Octadecanoyl-[acyl-carrier protein] + H. pylori KDO2-lipid IVA <=> Stearoyl-KDO2-lipid IVA + Acyl-carrier protein (R12193, EC 2.3.1.-). Catalysed by Kdo2-lipid IVA lauroyltransferase/acyltransferase: PMPD1_1788.
* Acyl-[acyl-carrier protein] <=> Acyl phosphate. Acyl-[acyl-carrier protein] + Orthophosphate <=> Acyl phosphate + Acyl-carrier protein (R12240, EC 2.3.1.274). Catalysed by phosphate acyltransferase: PMPD1_1822.
* Daidzin <=> Daidzein. Daidzin + H2O <=> Daidzein + beta-D-Glucose (R13051, EC 3.2.1.21). Catalysed by beta-glucosidase: PMPD1_1529.
* beta-L-Fucopyranose <=> L-Fucono-1,5-lactone. beta-L-Fucopyranose + NADP+ <=> L-Fucono-1,5-lactone + NADPH + H+ (R13105, EC 1.1.1.435). Catalysed by L-fucose dehydrogenase: PMPD1_3766.
* Acyl-[acyl-carrier protein] + Malonyl-[acyl-carrier protein] <=> 3-Oxoacyl-[acyl-carrier protein] + CO2 + Acyl-carrier protein (R02768, EC 2.3.1.179, 2.3.1.41). Catalysed by 3-oxoacyl-[acyl-carrier-protein] synthase I: PMPD1_1770, PMPD1_3049; 3-oxoacyl-[acyl-carrier-protein] synthase II: PMPD1_1773, PMPD1_1827.

Other genes on the map:
* PMPD1_4306: ATP synthase subunit a [K02108]
* PMPD1_4308: ATP synthase subunit b [K02109]
* PMPD1_4307: ATP synthase subunit c [K02110]
* PMPD1_4310: ATP synthase subunit alpha [K02111; EC 7.1.2.2, 7.2.2.1]
* PMPD1_4312: ATP synthase subunit beta [K02112; EC 7.1.2.2, 7.2.2.1]
* PMPD1_4309: ATP synthase subunit delta [K02113]
* PMPD1_4313: ATP synthase subunit epsilon [K02114]
* PMPD1_4311: ATP synthase gamma chain [K02115]
* PMPD1_1200: cytochrome o ubiquinol oxidase subunit III [K02299]
* PMPD1_1199: cytochrome o ubiquinol oxidase subunit IV [K02300]
* PMPD1_0058: Glucosamine-6-phosphate deaminase [K02564; EC 3.5.99.6]
* PMPD1_1424: Glucosamine-6-phosphate deaminase [K02564; EC 3.5.99.6]
* PMPD1_4146: Lipopolysaccharide heptosyltransferase I [K02841; EC 2.4.99.23]
* PMPD1_4145: ADP-heptose--LPS heptosyltransferase [K02843; EC 2.4.99.24]
* PMPD1_4154: Glucosyltransferase [K02844; EC 2.4.1.-]
* PMPD1_4147: O-antigen ligase family protein [K02847; EC 2.4.99.26]
* PMPD1_4153: Lipopolysaccharide core heptose(I) kinase [K02848; EC 2.7.1.235]
* PMPD1_4155: Lipopolysaccharide heptosyltransferase III [K02849; EC 2.4.99.25]
* PMPD1_4150: heptose II phosphotransferase [K02850; EC 2.7.1.-]
* PMPD1_4152: UDP-glucose:(glucosyl)LPS alpha-1,3-glucosyltransferase [K03275; EC 2.4.1.-]
* PMPD1_4151: UDP-glucose:(galactosyl)LPS alpha-1,2-glucosyltransferase [K03279; EC 2.4.1.58]
* PMPD1_2887: Trimethylamine N-oxide reductase I cytochrome c-type subunit [K03532]
* PMPD1_0861: Peptidoglycan D,D-transpeptidase FtsI [K03587; EC 3.4.16.4]
* PMPD1_3590: peptidoglycan synthase [K03587; EC 3.4.16.4]
* PMPD1_0479: Biosynthetic peptidoglycan transglycosylase [K03814; EC 2.4.99.28]
* PMPD1_1840: FAD-dependent oxidoreductase [K03885; EC 1.6.5.9]
* PMPD1_3156: NADH dehydrogenase FAD-containing subunit [K03885; EC 1.6.5.9]
* PMPD1_0929: bifunctional glycosyl transferase/transpeptidase [K05365; EC 2.4.99.28, 3.4.16.4]
* PMPD1_0320: Penicillin-binding protein 1A [K05366; EC 2.4.99.28, 3.4.16.4]
* PMPD1_1401: Peptidoglycan D,D-transpeptidase MrdA [K05515; EC 3.4.16.4]
* PMPD1_3762: Peptidoglycan D,D-transpeptidase MrdA [K05515; EC 3.4.16.4]
* PMPD1_1398: D-alanyl-D-alanine carboxypeptidase [K07258; EC 3.4.16.4]
* PMPD1_1604: D-alanyl-D-alanine carboxypeptidase [K07258; EC 3.4.16.4]
* PMPD1_2801: Serine-type D-Ala-D-Ala carboxypeptidase [K07258; EC 3.4.16.4]
* PMPD1_0506: serine-type D-Ala-D-Ala carboxypeptidase [K07259; EC 3.4.16.4, 3.4.21.-]
* PMPD1_0529: SCP2 domain-containing protein [K24843]

Modules complete in this genome:
* Valine/isoleucine biosynthesis, pyruvate => valine / 2-oxobutanoate => isoleucine (M00019)
* Serine biosynthesis, glycerate-3P => serine (M00020)
* Cysteine biosynthesis, serine => cysteine (M00021)
* Shikimate pathway, phosphoenolpyruvate + erythrose-4P => chorismate (M00022)
* Tryptophan biosynthesis, chorismate => tryptophan (M00023)
* Phenylalanine biosynthesis, chorismate => phenylpyruvate => phenylalanine (M00024)
* Tyrosine biosynthesis, chorismate => HPP => tyrosine (M00025)
* Riboflavin biosynthesis, plants and bacteria, GTP => riboflavin/FMN/FAD (M00125)
* Tetrahydrofolate biosynthesis, GTP => THF (M00126)
* Fumarate reductase, prokaryotes (M00150)
* C10-C20 isoprenoid biosynthesis, bacteria (M00364)
* Histidine biosynthesis, PRPP => histidine (M00026)
* Ornithine biosynthesis, glutamate => ornithine (M00028)
* De novo purine biosynthesis, PRPP + glutamine => IMP (M00048)
* Adenine ribonucleotide biosynthesis, IMP => ADP,ATP (M00049)
* Guanine ribonucleotide biosynthesis, IMP => GDP,GTP (M00050)
* De novo pyrimidine biosynthesis, glutamine (+ PRPP) => UMP (M00051)
* Pyrimidine ribonucleotide biosynthesis, UMP => UDP/UTP,CDP/CTP (M00052)
* Deoxyribonucleotide biosynthesis, ADP/GDP/CDP/UDP => dATP/dGTP/dCTP/dUTP (M00053)
* beta-Oxidation, acyl-CoA synthesis (M00086)
* Polyamine biosynthesis, arginine => agmatine => putrescine => spermidine (M00133)
* KDO2-lipid A biosynthesis, Raetz pathway, LpxL-LpxM type (M00060)
* Glucuronate degradation, glucuronate => pyruvate + glyceraldehyde-3P (M00061)
* CMP-KDO biosynthesis, ribulose-5P => CMP-KDO (M00063)
* ADP-LDmanHep biosynthesis, sedoheptulose-7P => ADP-LDmanHep (M00064)
* Histidine degradation, histidine => N-formiminoglutamate => glutamate (M00045)
* NADH:quinone oxidoreductase, prokaryotes (M00144)
* Succinate dehydrogenase, prokaryotes (M00149)
* Citrate cycle, first carbon oxidation, oxaloacetate => 2-oxoglutarate (M00010)
* Citrate cycle, second carbon oxidation, 2-oxoglutarate => oxaloacetate (M00011)
* Glyoxylate cycle (M00012)
* Glycolysis, core module involving three-carbon compounds (M00002)
* Gluconeogenesis, oxaloacetate => fructose-6P (M00003)
* Pentose phosphate pathway (Pentose phosphate cycle) (M00004)
* PRPP biosynthesis, ribose-5P => PRPP (M00005)
* Pentose phosphate pathway, oxidative phase, glucose-6P => ribulose-5P (M00006)
* Glycolysis (Embden-Meyerhof pathway), glucose => pyruvate (M00001)
* NAD biosynthesis, aspartate => quinolinate => NAD (M00115)
* Menaquinone biosynthesis, chorismate (+ polyprenyl-PP) => menaquinol (M00116)
* Ubiquinone biosynthesis, prokaryotes, chorismate (+ polyprenyl-PP) => ubiquinol (M00117)
* Glutathione biosynthesis, glutamate => glutathione (M00118)
* Pantothenate biosynthesis, valine/L-aspartate => pantothenate (M00119)
* Pentose phosphate pathway, non-oxidative phase, fructose-6P => ribose-5P (M00007)
* Citrate cycle (TCA cycle, Krebs cycle) (M00009)
* Proline biosynthesis, glutamate => proline (M00015)
* Lysine biosynthesis, succinyl-DAP pathway, aspartate => lysine (M00016)
* Methionine biosynthesis, aspartate => homoserine => methionine (M00017)
* Threonine biosynthesis, aspartate => homoserine => threonine (M00018)
* Coenzyme A biosynthesis, pantothenate => CoA (M00120)
* Heme biosynthesis, plants and bacteria, glutamate => heme (M00121)
* Biotin biosynthesis, pimeloyl-ACP/CoA => biotin (M00123)
* Pyridoxal phosphate biosynthesis, erythrose-4P => pyridoxal-P (M00124)
* C5 isoprenoid biosynthesis, non-mevalonate pathway (M00096)
* Assimilatory sulfate reduction, sulfate => H2S (M00176)
* UDP-Glc biosynthesis, Glc => UDP-Glc (M00549)
* Galactonate degradation, De Ley-Doudoroff pathway, galactonate => glycerate-3P (M00552)
* Betaine biosynthesis, choline => betaine (M00555)
* Glycine cleavage system (M00621)
* Galactose degradation, Leloir pathway, galactose => alpha-D-glucose-1P (M00632)
* Cytochrome o ubiquinol oxidase (M00417)
* UDP-Gal biosynthesis, Gal => UDP-Gal (M00554)
* Dissimilatory nitrate reduction, nitrate => ammonia (M00530)
* Nicotinate degradation, nicotinate => fumarate (M00622)
* Isoleucine biosynthesis, threonine => 2-oxobutanoate => isoleucine (M00570)
* Pimeloyl-ACP biosynthesis, BioC-BioH pathway, malonyl-ACP => pimeloyl-ACP (M00572)
* F-type ATPase, prokaryotes and chloroplasts (M00157)
* Phosphate acetyltransferase-acetate kinase pathway, acetyl-CoA => acetate (M00579)
* Leucine biosynthesis, 2-oxoisovalerate => 2-oxoisocaproate (M00432)
* Fatty acid biosynthesis, initiation (M00082)
* Fatty acid biosynthesis, elongation (M00083)
* CAM (Crassulacean acid metabolism), dark (M00168)
* Pyruvate oxidation, pyruvate => acetyl-CoA (M00307)
* beta-Oxidation (M00087)
* Phosphatidylethanolamine (PE) biosynthesis, PA => PS => PE (M00093)
* Arginine biosynthesis, ornithine => arginine (M00844)
* Siroheme biosynthesis, glutamyl-tRNA => siroheme (M00846)
* Glycogen degradation, glycogen => glucose-6P (M00855)
* Glycogen biosynthesis, glucose-1P => glycogen/starch (M00854)
* Arginine succinyltransferase pathway, arginine => glutamate (M00879)
* Lipoic acid biosynthesis, plants and bacteria, octanoyl-ACP => dihydrolipoyl-E2/H (M00881)
* Molybdenum cofactor biosynthesis, GTP => molybdenum cofactor (M00880)
* Pyrimidine deoxyribonucleotide biosynthesis, UDP => dTTP (M00938)
* CMP-Neu5Ac biosynthesis, bacteria, UDP-GlcNAc => CMP-Neu5Ac (M00922)
* Proline degradation, proline => glutamate (M00970)
* UDP-GlcNAc biosynthesis, prokaryotes, Fru-6P => UDP-GlcNAc (M00909)
* Thiamine salvage pathway, HMP/HET => TMP (M00899)
* Ubiquinone biosynthesis, O2-independent, prokaryotes, chorismate (+ polyprenyl-PP) => ubiquinol (M00989)
* UDP-MurNAc biosynthesis, Fru-6P => UDP-MurNAc (M00995)
* PreQ1 biosynthesis, GTP => 7-Aminomethyl-7-deazaguanine (M00988)
* UDP-GlcA/GalA biosynthesis, UDP-Glc => UDP-GlcA => UDP-GalA (M00999)
* UDP-ManNAcA biosynthesis, UDP-GlcNAc => UDP-ManNAcA (M01014)
* dTDP-D-Fuc4NAc biosynthesis, Glc-1P => dTDP-D-Fuc4NAc (M01025)
* GDP-Man biosynthesis, Fru-6P => GDP-Man (M01000)
